Glyoxylate and dicarboxylate metabolism in Helicobacter pylori oki898
Subsystem of 1382927.3 (emmamglass/Bacterial_Pathogens_GENRE_Database), a genome-scale metabolic model of Helicobacter pylori oki898. It holds 6 reactions and 11 genes.
The model file names no subsystems; reactions are grouped by the subsystem or pathway that their identifiers have in BiGG, VMH, KEGG or MetaCyc, so a group may be only a fragment of its pathway.
Identifiers like hpyj:HPOKI898_02665 are KEGG genes, often of other species, which seem to stand in for this genome's matching genes.

reaction | equation | compartment | EC | gene rule | PMID
rxn31381_c: CAT | 2 H2O2 → O2 + 2 H2O | cytosol | 1.11.1.21, 1.11.1.6 | hpyj:HPOKI898_02665 or hpyb:HPOKI102_02620 | -
rxn18964_c: 2-Keto-4-Hydroxyglutaric Aldolase | 4-Hydroxy-2-oxoglutarate ⇌ Glyoxalate + Pyruvate | cytosol | 4.1.3.16, 4.1.3.42 | hpyb:HPOKI102_05770 | -
rxn34300_c: Glycolate dehydrogenase (NAD) | NAD + Glycolate ⇌ NADH + Glyoxalate + H+ | cytosol | 1.1.1.26, 1.1.1.29, 1.1.99.14 | hpyf:HPOKI422_00770 | -
rxn34231_c: (S)-2-Hydroxy-Acid Oxidase | Glycolate + O2 → H2O2 + Glyoxalate | cytosol | 1.1.3.15 | ddl:Desdi_1809 or dao:Desac_0637 or ftq:RO31_1351 or hpyj:HPOKI898_03680 or hpyb:HPOKI102_04485 | -
rxn32194_c: Formyltetrahydrofolate Hydrolase | H2O + 10-Formyltetrahydrofolate ⇌ Formate + H+ + Tetrahydrofolate | cytosol | 3.5.1.10 | hpyo:HPOK113_1347 | -
rxn33328_c: Nad+ Oxidoreductase | NAD + Formate → NADH + CO2 | cytosol | 1.17.1.9, 1.2.1.2 | ade:Adeh_3756 | -

Genes: hpyj:HPOKI898_02665, hpyb:HPOKI102_02620, hpyb:HPOKI102_05770, ddl:Desdi_1809, dao:Desac_0637, ftq:RO31_1351, hpyj:HPOKI898_03680, hpyb:HPOKI102_04485, hpyo:HPOK113_1347, ade:Adeh_3756, hpyf:HPOKI422_00770